One subsystem of B_obeum (behzadk/ParaGEM), a genome-scale metabolic model of an organism or community that the file does not name: 105 reactions and 17 genes.
The model file names no subsystems; reactions are grouped by the subsystem or pathway that their identifiers have in BiGG, VMH, KEGG or MetaCyc, so a group may be only a fragment of its pathway.

1. 2-acyl-glycerophospho-ethanolamine acyltransferase (n-C14:1)
   2-Acyl-sn-glycero-3-phosphoethanolamine (n-C14:1) + ATP + Tetradecenoate (n-C14:1) -> AMP + Phosphatidylethanolamine (ditetradec-7-enoyl, n-C14:1) + Diphosphate  (cytosol)

2. Acyl-(acyl carrier protein):phosphate acyltransferase (C18:0)
   H+ + Octadecanoyl-ACP (n-C18:0ACP) + Phosphate -> Acyl carrier protein + Octadecanoyl-phosphate (n-C18:0)  (cytosol)

3. Acyl-phosphate:glycerol-3-phosphate acyltransferase (C18:0)
   Glycerol 3-phosphate + Octadecanoyl-phosphate (n-C18:0) -> 1-octadecanoyl-sn-glycerol 3-phosphate + H+ + Phosphate  (cytosol)
   Genes: EDM85986_1

4. 1-octadecanoyl-sn-glycerol 3-phosphate O-acyltransferase (n-C18:0), EC 2.3.1.51
   1-octadecanoyl-sn-glycerol 3-phosphate + Octadecanoyl-ACP (n-C18:0ACP) -> Acyl carrier protein + 1,2-dioctadecanoyl-sn-glycerol 3-phosphate  (cytosol)
   Genes: EDM87444_1

5. CDP-diacylglycerol synthetase (n-C18:0), EC 2.7.7.41
   CTP + H+ + 1,2-dioctadecanoyl-sn-glycerol 3-phosphate -> CDP-1,2-dioctadecanoylglycerol + Diphosphate  (cytosol)
   Genes: EDM86027_1 or EDM86682_1

6. Phosphatidylglycerol synthase (n-C18:0), EC 2.7.8.5
   CDP-1,2-dioctadecanoylglycerol + Glycerol 3-phosphate -> CMP + H+ + Phosphatidylglycerophosphate (dioctadecanoyl, n-C18:0)  (cytosol)
   Genes: EDM85946_1 or EDM88255_1

7. Phosphatidylglycerol phosphate phosphatase (n-C18:0), EC 3.1.3.27
   H2O + Phosphatidylglycerophosphate (dioctadecanoyl, n-C18:0) -> Phosphatidylglycerol (dioctadecanoyl, n-C18:0) + Phosphate  (cytosol)

8. Phosphatidylserine syntase (n-C18:0), EC 2.7.8.8
   CDP-1,2-dioctadecanoylglycerol + L-Serine -> CMP + H+ + Phosphatidylserine (dioctadecanoyl, n-C18:0)  (cytosol)
   Genes: EDM89022_1

9. Phosphatidylserine decarboxylase (n-C18:0), EC 4.1.1.65
   H+ + Phosphatidylserine (dioctadecanoyl, n-C18:0) -> CO2 + Phosphatidylethanolamine (dioctadecanoyl, n-C18:0)  (cytosol)
   Genes: EDM89021_1

10. Acylphosphatase (C18:0)
   H2O + Octadecanoyl-phosphate (n-C18:0) -> 2 H+ + Octadecanoate (n-C18:0) + Phosphate  (cytosol)
   Genes: EDM87039_1

11. Diacylglycerol kinase (n-C12:0)
   1,2-Diacyl-sn-glycerol (didodecanoyl, n-C12:0) + ATP -> ADP + H+ + 1,2-didodecanoyl-sn-glycerol 3-phosphate  (cytosol)
   Genes: EDM88692_1

12. CDP-diacylglycerol synthetase (n-C12:0), EC 2.7.7.41
   CTP + H+ + 1,2-didodecanoyl-sn-glycerol 3-phosphate -> CDP-1,2-didodecanoylglycerol + Diphosphate  (cytosol)
   Genes: EDM86027_1 or EDM86682_1

13. Phosphatidylglycerol synthase (n-C12:0), EC 2.7.8.5
   CDP-1,2-didodecanoylglycerol + Glycerol 3-phosphate -> CMP + H+ + Phosphatidylglycerophosphate (didodecanoyl, n-C12:0)  (cytosol)
   Genes: EDM85946_1 or EDM88255_1

14. Phosphatidylglycerol phosphate phosphatase (n-C14:0), EC 3.1.3.27
   H2O + Phosphatidylglycerophosphate (didodecanoyl, n-C12:0) -> Phosphatidylglycerol (didodecanoyl, n-C12:0) + Phosphate  (cytosol)

15. Phosphatidylserine syntase (n-C12:0), EC 2.7.8.8
   CDP-1,2-didodecanoylglycerol + L-Serine -> CMP + H+ + Phosphatidylserine (didodecanoyl, n-C12:0)  (cytosol)
   Genes: EDM89022_1

16. Phosphatidylserine decarboxylase (n-C12:0), EC 4.1.1.65
   H+ + Phosphatidylserine (didodecanoyl, n-C12:0) -> CO2 + Phosphatidylethanolamine (didodecanoyl, n-C12:0)  (cytosol)
   Genes: EDM89021_1

17. Diacylglycerol kinase (n-C14:0)
   1,2-Diacyl-sn-glycerol (ditetradecanoyl, n-C14:0) + ATP -> ADP + H+ + 1,2-ditetradecanoyl-sn-glycerol 3-phosphate  (cytosol)
   Genes: EDM88692_1

18. CDP-diacylglycerol synthetase (n-C14:0), EC 2.7.7.41
   CTP + H+ + 1,2-ditetradecanoyl-sn-glycerol 3-phosphate -> CDP-1,2-ditetradecanoylglycerol + Diphosphate  (cytosol)
   Genes: EDM86027_1 or EDM86682_1

19. Phosphatidylglycerol synthase (n-C14:0)
   CDP-1,2-ditetradecanoylglycerol + Glycerol 3-phosphate -> CMP + H+ + Phosphatidylglycerophosphate (ditetradecanoyl, n-C14:0)  (cytosol)
   Genes: EDM85946_1 or EDM88255_1

20. Phosphatidylglycerol phosphate phosphatase (n-C14:0)
   H2O + Phosphatidylglycerophosphate (ditetradecanoyl, n-C14:0) -> Phosphatidylglycerol (ditetradecanoyl, n-C14:0) + Phosphate  (cytosol)

21. Phosphatidylserine syntase (n-C14:0)
   CDP-1,2-ditetradecanoylglycerol + L-Serine -> CMP + H+ + Phosphatidylserine (ditetradecanoyl, n-C14:0)  (cytosol)
   Genes: EDM89022_1

22. Phosphatidylserine decarboxylase (n-C14:0)
   H+ + Phosphatidylserine (ditetradecanoyl, n-C14:0) -> CO2 + Phosphatidylethanolamine (ditetradecanoyl, n-C14:0)  (cytosol)
   Genes: EDM89021_1

23. Diacylglycerol kinase (n-C14:1)
   1,2-Diacyl-sn-glycerol (ditetradec-7-enoyl, n-C14:1) + ATP -> ADP + H+ + 1,2-ditetradec-7-enoyl-sn-glycerol 3-phosphate  (cytosol)
   Genes: EDM88692_1

24. CDP-diacylglycerol synthetase (n-C14:1), EC 2.7.7.41
   CTP + H+ + 1,2-ditetradec-7-enoyl-sn-glycerol 3-phosphate -> CDP-1,2-ditetradec-7-enoylglycerol + Diphosphate  (cytosol)
   Genes: EDM86682_1

25. Phosphatidylglycerol synthase (n-C14:1)
   CDP-1,2-ditetradec-7-enoylglycerol + Glycerol 3-phosphate -> CMP + H+ + Phosphatidylglycerophosphate (ditetradec-7-enoyl, n-C14:1)  (cytosol)
   Genes: EDM85946_1

26. Phosphatidylglycerol phosphate phosphatase (n-C14:1)
   H2O + Phosphatidylglycerophosphate (ditetradec-7-enoyl, n-C14:1) -> Phosphatidylglycerol (ditetradec-7-enoyl, n-C14:1) + Phosphate  (cytosol)

27. Diacylglycerol kinase (n-C16:0), EC 2.7.1.107
   1,2-Diacyl-sn-glycerol (dihexadecanoyl, n-C16:0) + ATP -> ADP + H+ + 1,2-dihexadecanoyl-sn-glycerol 3-phosphate  (cytosol)
   Genes: EDM88692_1

28. CDP-diacylglycerol synthetase (n-C16:0), EC 2.7.7.41
   CTP + H+ + 1,2-dihexadecanoyl-sn-glycerol 3-phosphate -> CDP-1,2-dihexadecanoylglycerol + Diphosphate  (cytosol)
   Genes: EDM86027_1 or EDM86682_1

29. CDPPT160
   CDP-1,2-dihexadecanoylglycerol + Myo-Inositol -> CMP + H+ + Phosphatidyl 1D myo inositol  (cytosol)

30. Phosphatidylglycerol synthase (n-C16:0), EC 2.7.8.5
   CDP-1,2-dihexadecanoylglycerol + Glycerol 3-phosphate -> CMP + H+ + Phosphatidylglycerophosphate (dihexadecanoyl, n-C16:0)  (cytosol)
   Genes: EDM85946_1 or EDM87810_1 or EDM88255_1

31. Phosphatidylglycerol phosphate phosphatase (n-C16:0), EC 3.1.3.27
   H2O + Phosphatidylglycerophosphate (dihexadecanoyl, n-C16:0) -> Phosphatidylglycerol (dihexadecanoyl, n-C16:0) + Phosphate  (cytosol)

32. Phosphatidylserine syntase (n-C16:0), EC 2.7.8.8
   CDP-1,2-dihexadecanoylglycerol + L-Serine -> CMP + H+ + Phosphatidylserine (dihexadecanoyl, n-C16:0)  (cytosol)
   Genes: EDM89022_1

33. Phosphatidylserine decarboxylase (n-C16:0), EC 4.1.1.65
   H+ + Phosphatidylserine (dihexadecanoyl, n-C16:0) -> CO2 + Phosphatidylethanolamine (dihexadecanoyl, n-C16:0)  (cytosol)
   Genes: EDM89021_1

34. Diacylglycerol kinase (n-C18:1)
   1,2-Diacyl-sn-glycerol (dioctadec-11-enoyl, n-C18:1) + ATP -> ADP + H+ + 1,2-dioctadec-11-enoyl-sn-glycerol 3-phosphate  (cytosol)
   Genes: EDM88692_1

35. CDP-diacylglycerol synthetase (n-C18:1), EC 2.7.7.41
   CTP + H+ + 1,2-dioctadec-11-enoyl-sn-glycerol 3-phosphate -> CDP-1,2-dioctadec-11-enoylglycerol + Diphosphate  (cytosol)
   Genes: EDM86027_1 or EDM86682_1

36. Phosphatidylglycerol synthase (n-C18:1), EC 2.7.8.5
   CDP-1,2-dioctadec-11-enoylglycerol + Glycerol 3-phosphate -> CMP + H+ + Phosphatidylglycerophosphate (dioctadec-11-enoyl, n-C18:1)  (cytosol)
   Genes: EDM85946_1 or EDM88255_1

37. Phosphatidylglycerol phosphate phosphatase (n-C18:1), EC 3.1.3.27
   H2O + Phosphatidylglycerophosphate (dioctadec-11-enoyl, n-C18:1) -> Phosphatidylglycerol (dioctadec-11-enoyl, n-C18:1) + Phosphate  (cytosol)

38. Phosphatidylserine syntase (n-C18:1), EC 2.7.8.8
   CDP-1,2-dioctadec-11-enoylglycerol + L-Serine -> CMP + H+ + Phosphatidylserine (dioctadec-11-enoyl, n-C18:1)  (cytosol)
   Genes: EDM89022_1

39. Phosphatidylserine decarboxylase (n-C18:1), EC 4.1.1.65
   H+ + Phosphatidylserine (dioctadec-11-enoyl, n-C18:1) -> CO2 + Phosphatidylethanolamine (dioctadec-11-enoyl, n-C18:1)  (cytosol)
   Genes: EDM89021_1

40. Lysophospholipase L2 (2-acylglycerophosphotidate, n-C16:0), EC 3.1.1.5
   2-hexadecanoyl-sn-glycerol 3-phosphate + H2O -> Glycerol 3-phosphate + 2 H+ + Hexadecanoate (n-C16:0)  (cytosol)
   Genes: EDM88632_1

41. Glycerol-3-phosphate acyltransferase (C12:0), EC 2.3.1.15
   Dodecanoyl-ACP (n-C12:0ACP) + Glycerol 3-phosphate -> 1-dodecanoyl-sn-glycerol 3-phosphate + Acyl carrier protein  (cytosol)
   Genes: EDM88099_1

42. 1-tetradecanoyl-sn-glycerol 3-phosphate O-acyltransferase (n-C12:0), EC 2.3.1.51
   1-dodecanoyl-sn-glycerol 3-phosphate + Dodecanoyl-ACP (n-C12:0ACP) -> Acyl carrier protein + 1,2-didodecanoyl-sn-glycerol 3-phosphate  (cytosol)
   Genes: EDM87444_1

43. Glycerol-3-phosphate acyltransferase (C14:0), EC 2.3.1.15
   Glycerol 3-phosphate + Myristoyl-ACP (n-C14:0ACP) -> 1-tetradecanoyl-sn-glycerol 3-phosphate + Acyl carrier protein  (cytosol)
   Genes: EDM88099_1

44. 1-tetradecanoyl-sn-glycerol 3-phosphate O-acyltransferase (n-C14:0), EC 2.3.1.51
   1-tetradecanoyl-sn-glycerol 3-phosphate + Myristoyl-ACP (n-C14:0ACP) -> Acyl carrier protein + 1,2-ditetradecanoyl-sn-glycerol 3-phosphate  (cytosol)
   Genes: EDM87444_1

45. Glycerol-3-phosphate acyltransferase (C16:0), EC 2.3.1.15
   Glycerol 3-phosphate + Palmitoyl-ACP (n-C16:0ACP) -> 1-hexadecanoyl-sn-glycerol 3-phosphate + Acyl carrier protein  (cytosol)
   Genes: EDM88099_1

46. 1-hexadecanoyl-sn-glycerol 3-phosphate O-acyltransferase (n-C16:0), EC 2.3.1.51
   1-hexadecanoyl-sn-glycerol 3-phosphate + Palmitoyl-ACP (n-C16:0ACP) -> Acyl carrier protein + 1,2-dihexadecanoyl-sn-glycerol 3-phosphate  (cytosol)
   Genes: EDM87444_1

47. Glycerol-3-phosphate acyltransferase (C16:1), EC 2.3.1.15
   Glycerol 3-phosphate + Cis-hexadec-9-enoyl-[acyl-carrier protein] (n-C16:1) -> 1-hexadec-9-enoyl-sn-glycerol 3-phosphate + Acyl carrier protein  (cytosol)
   Genes: EDM88099_1

48. 1-hexadec-7-enoyl-sn-glycerol 3-phosphate O-acyltransferase (n-C16:1), EC 2.3.1.51
   1-hexadec-9-enoyl-sn-glycerol 3-phosphate + Cis-hexadec-9-enoyl-[acyl-carrier protein] (n-C16:1) -> Acyl carrier protein + 1,2-dihexadec-9-enoyl-sn-glycerol 3-phosphate  (cytosol)
   Genes: EDM87444_1

49. CDP-diacylglycerol synthetase (n-C16:1), EC 2.7.7.41
   CTP + H+ + 1,2-dihexadec-9-enoyl-sn-glycerol 3-phosphate -> CDP-1,2-dihexadec-9-enoylglycerol + Diphosphate  (cytosol)
   Genes: EDM86027_1 or EDM86682_1

50. Phosphatidylglycerol synthase (n-C16:1), EC 2.7.8.5
   CDP-1,2-dihexadec-9-enoylglycerol + Glycerol 3-phosphate -> CMP + H+ + Phosphatidylglycerophosphate (dihexadec-9-enoyl, n-C16:1)  (cytosol)
   Genes: EDM85946_1 or EDM88255_1

51. Phosphatidylserine syntase (n-C16:1), EC 2.7.8.8
   CDP-1,2-dihexadec-9-enoylglycerol + L-Serine -> CMP + H+ + Phosphatidylserine (dihexadec-9-enoyl, n-C16:1)  (cytosol)
   Genes: EDM89022_1

52. Phosphatidylserine decarboxylase (n-C16:1), EC 4.1.1.65
   H+ + Phosphatidylserine (dihexadec-9-enoyl, n-C16:1) -> CO2 + Phosphatidylethanolamine (dihexadec-9enoyl, n-C16:1)  (cytosol)
   Genes: EDM89021_1

53. Glycerol-3-phosphate acyltransferase (C18:0), EC 2.3.1.15
   Glycerol 3-phosphate + Octadecanoyl-ACP (n-C18:0ACP) -> 1-octadecanoyl-sn-glycerol 3-phosphate + Acyl carrier protein  (cytosol)
   Genes: EDM88099_1

54. Glycerol-3-phosphate acyltransferase (C18:1), EC 2.3.1.15
   Glycerol 3-phosphate + Cis-octadec-11-enoyl-[acyl-carrier protein] (n-C18:1) -> 1-octadec-11-enoyl-sn-glycerol 3-phosphate + Acyl carrier protein  (cytosol)
   Genes: EDM88099_1

55. 1-octadec-7-enoyl-sn-glycerol 3-phosphate O-acyltransferase (n-C18:1), EC 2.3.1.51
   1-octadec-11-enoyl-sn-glycerol 3-phosphate + Cis-octadec-11-enoyl-[acyl-carrier protein] (n-C18:1) -> Acyl carrier protein + 1,2-dioctadec-11-enoyl-sn-glycerol 3-phosphate  (cytosol)
   Genes: EDM87444_1

56. Glycerol-3-phosphate dehydrogenase (NAD), EC 1.1.1.94
   Glycerol 3-phosphate + NAD+ <-> Dihydroxyacetone phosphate + H+ + NADH  (cytosol)
   Genes: EDM85347_1 or EDM85383_1

57. Lysophospholipase L2 (2-acylglycerophosphotidate, n-C16:1)
   2-hexadec-9-enoyl-sn-glycerol 3-phosphate + H2O -> Glycerol 3-phosphate + 2 H+ + Hexadecenoate (n-C16:1)  (cytosol)
   Genes: EDM88632_1

58. 2-acyl-glycerophospho-glycerol acyltransferase (n-C16:1)
   2-Acyl-sn-glycero-3-phosphoglycerol (n-C16:1) + ATP + Hexadecenoate (n-C16:1) -> AMP + Phosphatidylglycerol (dihexadec-9-enoyl, n-C16:1) + Diphosphate  (cytosol)

59. Lysophospholipase L2 (2-acylglycerophosphotidate, n-C18:0), EC 3.1.1.5
   2-octadecanoyl-sn-glycerol 3-phosphate + H2O -> Glycerol 3-phosphate + 2 H+ + Octadecanoate (n-C18:0)  (cytosol)
   Genes: EDM88632_1

60. Lysophospholipase L2 (2-acylglycerophosphotidate, n-C18:1)
   2-octadec-11-enoyl-sn-glycerol 3-phosphate + H2O -> Glycerol 3-phosphate + 2 H+ + Octadecenoate (n-C18:1)  (cytosol)
   Genes: EDM88632_1

61. 2-acyl-glycerophospho-ethanolamine acyltransferase (n-C18:1)
   2-Acyl-sn-glycero-3-phosphoethanolamine (n-C18:1) + ATP + Octadecenoate (n-C18:1) -> AMP + Phosphatidylethanolamine (dioctadec-11-enoyl, n-C18:1) + Diphosphate  (cytosol)

62. Lysophospholipase L2 (2-acylglycerophosphoethanolamine, n-C16:0), EC 3.1.1.5
   2-Acyl-sn-glycero-3-phosphoethanolamine (n-C16:0) + H2O -> Sn-Glycero-3-phosphoethanolamine + H+ + Hexadecanoate (n-C16:0)  (cytosol)
   Genes: EDM87901_1 or EDM88632_1

63. Glycerophosphodiester phosphodiesterase (Glycerophosphoethanolamine), EC 3.1.4.46
   Sn-Glycero-3-phosphoethanolamine + H2O -> Ethanolamine + Glycerol 3-phosphate + H+  (cytosol)

64. Lysophospholipase L2 (2-acylglycerophosphoethanolamine, n-C16:1)
   2-Acyl-sn-glycero-3-phosphoethanolamine (n-C16:1) + H2O -> Sn-Glycero-3-phosphoethanolamine + H+ + Hexadecenoate (n-C16:1)  (cytosol)
   Genes: EDM88632_1

65. Lysophospholipase L2 (2-acylglycerophosphoethanolamine, n-C18:0), EC 3.1.1.5
   2-Acyl-sn-glycero-3-phosphoethanolamine (n-C18:0) + H2O -> Sn-Glycero-3-phosphoethanolamine + H+ + Octadecanoate (n-C18:0)  (cytosol)
   Genes: EDM87901_1 or EDM88632_1

66. Lysophospholipase L2 (2-acylglycerophosphoethanolamine, n-C18:1)
   2-Acyl-sn-glycero-3-phosphoethanolamine (n-C18:1) + H2O -> Sn-Glycero-3-phosphoethanolamine + H+ + Octadecenoate (n-C18:1)  (cytosol)
   Genes: EDM88632_1

67. Phosphatidylglycerol phosphate phosphatase (periplasm, n-C14:0), EC 3.1.3.27
   H2O + Phosphatidylglycerophosphate (didodecanoyl, n-C12:0) -> Phosphatidylglycerol (didodecanoyl, n-C12:0) + Phosphate  (periplasm)

68. Cardiolipin synthase (periplasmic, n-C12:0)
   2 Phosphatidylglycerol (didodecanoyl, n-C12:0) <-> Cardiolipin (tetradodecanoyl, n-C12:0) + Glycerol  (periplasm)
   Genes: EDM85942_1

69. Cardiolipin hydrolase (periplasm, n-C12:0)
   Cardiolipin (tetradodecanoyl, n-C12:0) + H2O -> H+ + 1,2-didodecanoyl-sn-glycerol 3-phosphate + Phosphatidylglycerol (didodecanoyl, n-C12:0)  (periplasm)

70. Phosphatidate phosphatase (periplasmic, n-C12:0)
   H2O + 1,2-didodecanoyl-sn-glycerol 3-phosphate -> 1,2-Diacyl-sn-glycerol (didodecanoyl, n-C12:0) + Phosphate  (periplasm)

71. Cardiolipin synthase (periplasmic, n-C14:0)
   2 Phosphatidylglycerol (ditetradecanoyl, n-C14:0) <-> Cardiolipin (tetratetradecanoyl, n-C14:0) + Glycerol  (periplasm)
   Genes: EDM85942_1

72. Cardiolipin hydrolase (periplasm, n-C14:0)
   Cardiolipin (tetratetradecanoyl, n-C14:0) + H2O -> H+ + 1,2-ditetradecanoyl-sn-glycerol 3-phosphate + Phosphatidylglycerol (ditetradecanoyl, n-C14:0)  (periplasm)

73. Phosphatidate phosphatase (periplasmic, n-C14:0)
   H2O + 1,2-ditetradecanoyl-sn-glycerol 3-phosphate -> 1,2-Diacyl-sn-glycerol (ditetradecanoyl, n-C14:0) + Phosphate  (periplasm)

74. Cardiolipin synthase (periplasmic, n-C14:1)
   2 Phosphatidylglycerol (ditetradec-7-enoyl, n-C14:1) <-> Cardiolipin (tetratetradec-7-enoyl, n-C14:1) + Glycerol  (periplasm)
   Genes: EDM85942_1

75. Cardiolipin hydrolase (periplasm, n-C14:1)
   Cardiolipin (tetratetradec-7-enoyl, n-C14:1) + H2O -> H+ + 1,2-ditetradec-7-enoyl-sn-glycerol 3-phosphate + Phosphatidylglycerol (ditetradec-7-enoyl, n-C14:1)  (periplasm)

76. Phosphatidate phosphatase (periplasmic, n-C14:1)
   H2O + 1,2-ditetradec-7-enoyl-sn-glycerol 3-phosphate -> 1,2-Diacyl-sn-glycerol (ditetradec-7-enoyl, n-C14:1) + Phosphate  (periplasm)

77. Cardiolipin synthase (periplasmic, n-C16:0)
   2 Phosphatidylglycerol (dihexadecanoyl, n-C16:0) <-> Cardiolipin (tetrahexadecanoyl, n-C16:0) + Glycerol  (periplasm)
   Genes: EDM85942_1

78. Cardiolipin hydrolase (periplasm, n-C16:0)
   Cardiolipin (tetrahexadecanoyl, n-C16:0) + H2O -> H+ + 1,2-dihexadecanoyl-sn-glycerol 3-phosphate + Phosphatidylglycerol (dihexadecanoyl, n-C16:0)  (periplasm)

79. Phospholipase A1 (phosphatidate, n-C16:0) (periplasm), EC 3.1.1.32
   H2O + 1,2-dihexadecanoyl-sn-glycerol 3-phosphate -> 2-hexadecanoyl-sn-glycerol 3-phosphate + Hexadecanoate (n-C16:0)  (periplasm)

80. Cardiolipin synthase (periplasmic, n-C16:1)
   2 Phosphatidylglycerol (dihexadec-9-enoyl, n-C16:1) <-> Cardiolipin (tetrahexadec-9-enoyl, n-C16:1) + Glycerol  (periplasm)
   Genes: EDM85942_1

81. Cardiolipin hydrolase (periplasm, n-C16:1)
   Cardiolipin (tetrahexadec-9-enoyl, n-C16:1) + H2O -> H+ + 1,2-dihexadec-9-enoyl-sn-glycerol 3-phosphate + Phosphatidylglycerol (dihexadec-9-enoyl, n-C16:1)  (periplasm)

82. Phospholipase A1 (phosphatidate, n-C16:1) (periplasm)
   H2O + 1,2-dihexadec-9-enoyl-sn-glycerol 3-phosphate -> 2-hexadec-9-enoyl-sn-glycerol 3-phosphate + Hexadecenoate (n-C16:1)  (periplasm)

83. Phospholipase A1 (phosphatidylglycerol, n-C16:1) (periplasm)
   H2O + Phosphatidylglycerol (dihexadec-9-enoyl, n-C16:1) -> 2-Acyl-sn-glycero-3-phosphoglycerol (n-C16:1) + H+ + Hexadecenoate (n-C16:1)  (periplasm)

84. Cardiolipin synthase (periplasmic, n-C18:0)
   2 Phosphatidylglycerol (dioctadecanoyl, n-C18:0) <-> Cardiolipin (tetraoctadecanoyl, n-C18:0) + Glycerol  (periplasm)
   Genes: EDM85942_1

85. Cardiolipin hydrolase (periplasm, n-C18:0)
   Cardiolipin (tetraoctadecanoyl, n-C18:0) + H2O -> H+ + 1,2-dioctadecanoyl-sn-glycerol 3-phosphate + Phosphatidylglycerol (dioctadecanoyl, n-C18:0)  (periplasm)

86. Phospholipase A1 (phosphatidate, n-C18:0) (periplasm), EC 3.1.1.32
   H2O + 1,2-dioctadecanoyl-sn-glycerol 3-phosphate -> 2-octadecanoyl-sn-glycerol 3-phosphate + Octadecanoate (n-C18:0)  (periplasm)

87. Cardiolipin synthase (periplasmic, n-C18:1)
   2 Phosphatidylglycerol (dioctadec-11-enoyl, n-C18:1) <-> Cardiolipin (tetraoctadec-11-enoyl, n-C18:1) + Glycerol  (periplasm)
   Genes: EDM85942_1

88. Cardiolipin hydrolase (periplasm, n-C18:1)
   Cardiolipin (tetraoctadec-11-enoyl, n-C18:1) + H2O -> H+ + 1,2-dioctadec-11-enoyl-sn-glycerol 3-phosphate + Phosphatidylglycerol (dioctadec-11-enoyl, n-C18:1)  (periplasm)

89. Phosphatidate phosphatase (periplasmic, n-C18:1)
   H2O + 1,2-dioctadec-11-enoyl-sn-glycerol 3-phosphate -> 1,2-Diacyl-sn-glycerol (dioctadec-11-enoyl, n-C18:1) + Phosphate  (periplasm)

90. Phospholipase A1 (phosphatidate, n-C18:1) (periplasm)
   H2O + 1,2-dioctadec-11-enoyl-sn-glycerol 3-phosphate -> 2-octadec-11-enoyl-sn-glycerol 3-phosphate + Octadecenoate (n-C18:1)  (periplasm)

91. Phosphatidylglycerol phosphate phosphatase (periplasm, n-C14:0)
   H2O + Phosphatidylglycerophosphate (ditetradecanoyl, n-C14:0) -> Phosphatidylglycerol (ditetradecanoyl, n-C14:0) + Phosphate  (periplasm)

92. Phosphatidylglycerol phosphate phosphatase (periplasm, n-C14:1)
   H2O + Phosphatidylglycerophosphate (ditetradec-7-enoyl, n-C14:1) -> Phosphatidylglycerol (ditetradec-7-enoyl, n-C14:1) + Phosphate  (periplasm)

93. Phosphatidylglycerol phosphate phosphatase (periplasm, n-C16:0), EC 3.1.3.27
   H2O + Phosphatidylglycerophosphate (dihexadecanoyl, n-C16:0) -> Phosphatidylglycerol (dihexadecanoyl, n-C16:0) + Phosphate  (periplasm)

94. Phosphatidylglycerol phosphate phosphatase (periplasm, n-C16:1), EC 3.1.3.27
   H2O + Phosphatidylglycerophosphate (dihexadec-9-enoyl, n-C16:1) -> Phosphatidylglycerol (dihexadec-9-enoyl, n-C16:1) + Phosphate  (periplasm)

95. Phosphatidylglycerol phosphate phosphatase (periplasm, n-C18:0), EC 3.1.3.27
   H2O + Phosphatidylglycerophosphate (dioctadecanoyl, n-C18:0) -> Phosphatidylglycerol (dioctadecanoyl, n-C18:0) + Phosphate  (periplasm)

96. Phosphatidylglycerol phosphate phosphatase (periplasm, n-C18:1), EC 3.1.3.27
   H2O + Phosphatidylglycerophosphate (dioctadec-11-enoyl, n-C18:1) -> Phosphatidylglycerol (dioctadec-11-enoyl, n-C18:1) + Phosphate  (periplasm)

97. Phospholipase A1 (phosphatidylethanolamine, n-C14:1) (periplasm)
   H2O + Phosphatidylethanolamine (ditetradec-7-enoyl, n-C14:1) -> 2-Acyl-sn-glycero-3-phosphoethanolamine (n-C14:1) + H+ + Tetradecenoate (n-C14:1)  (periplasm)

98. Phospholipase A1 (phosphatidylethanolamine, n-C16:0) (periplasm), EC 3.1.1.32
   H2O + Phosphatidylethanolamine (dihexadecanoyl, n-C16:0) -> 2-Acyl-sn-glycero-3-phosphoethanolamine (n-C16:0) + H+ + Hexadecanoate (n-C16:0)  (periplasm)

99. Phospholipase A1 (phosphatidylethanolamine, n-C16:1) (periplasm)
   H2O + Phosphatidylethanolamine (dihexadec-9enoyl, n-C16:1) -> 2-Acyl-sn-glycero-3-phosphoethanolamine (n-C16:1) + H+ + Hexadecenoate (n-C16:1)  (periplasm)

100. Phospholipase A1 (phosphatidylethanolamine, n-C18:0) (periplasm), EC 3.1.1.32
   H2O + Phosphatidylethanolamine (dioctadecanoyl, n-C18:0) -> 2-Acyl-sn-glycero-3-phosphoethanolamine (n-C18:0) + H+ + Octadecanoate (n-C18:0)  (periplasm)

101. Phospholipase A1 (phosphatidylethanolamine, n-C18:1) (periplasm)
   H2O + Phosphatidylethanolamine (dioctadec-11-enoyl, n-C18:1) -> 2-Acyl-sn-glycero-3-phosphoethanolamine (n-C18:1) + H+ + Octadecenoate (n-C18:1)  (periplasm)

102. Phospholipase A2 (phosphatidylethanolamine, n-C12:0) (periplasm)
   H2O + Phosphatidylethanolamine (didodecanoyl, n-C12:0) -> 1-Acyl-sn-glycero-3-phosphoethanolamine (n-C12:0) + Dodecanoate (n-C12:0) + H+  (periplasm)

103. Lysophospholipase L1 (2-acylglycerophosphoethanolamine, n-C12:0) (periplasm)
   1-Acyl-sn-glycero-3-phosphoethanolamine (n-C12:0) + H2O -> Dodecanoate (n-C12:0) + Sn-Glycero-3-phosphoethanolamine + H+  (periplasm)

104. Phospholipase A2 (phosphatidylethanolamine, n-C14:0) (periplasm)
   H2O + Phosphatidylethanolamine (ditetradecanoyl, n-C14:0) -> 1-Acyl-sn-glycero-3-phosphoethanolamine (n-C14:0) + H+ + Tetradecanoate (n-C14:0)  (periplasm)

105. Lysophospholipase L1 (2-acylglycerophosphoethanolamine, n-C14:0) (periplasm)
   1-Acyl-sn-glycero-3-phosphoethanolamine (n-C14:0) + H2O -> Sn-Glycero-3-phosphoethanolamine + H+ + Tetradecanoate (n-C14:0)  (periplasm)

Subsystem: Glycerophospholipid metabolism